# Mismatch repair - Helicobacter pylori oki673
KEGG pathway hpyg03430
Organism: Helicobacter pylori oki673 (Prokaryotes > Bacteria > Campylobacterota > Helicobacter)
Genes are placed on KEGG's reference pathway by orthology. The organism may not use every step.
Only part of this genome's gene assignments is listed here.
Class: Genetic Information Processing > Replication and repair

[Genes]
- HPOKI673_03125: NAD-dependent DNA ligase LigA [K01972; EC 6.5.1.2]
- HPOKI673_07290: DNA polymerase III subunit alpha [K02337; EC 2.7.7.7]
- HPOKI673_02700: DNA polymerase III subunit beta [K02338; EC 2.7.7.7]
- HPOKI673_06275: DNA polymerase III subunit delta [K02340; EC 2.7.7.7]
- HPOKI673_06175: DNA polymerase III subunit delta' [K02341; EC 2.7.7.7]
- HPOKI673_07745: DNA polymerase III subunit epsilon [K02342; EC 2.7.7.7]
- HPOKI673_03620: DNA polymerase III subunit gamma\/tau [K02343; EC 2.7.7.7]
- HPOKI673_01410: exodeoxyribonuclease VII large subunit [K03601; EC 3.1.11.6]
- HPOKI673_07405: exodeoxyribonuclease VII small subunit [K03602; EC 3.1.11.6]
- HPOKI673_04625: ATP-dependent DNA helicase [K03657; EC 5.6.2.4]
- HPOKI673_07385: DNA helicase II [K03657; EC 5.6.2.4]
- HPOKI673_02395: type II restriction endonuclease [K06223; EC 2.1.1.72]
- HPOKI673_07495: DNA adenine methylase [K06223; EC 2.1.1.72]
